A KEGG organism pathway
Organism: Parageobacillus thermoglucosidasius DSM 2542 (Prokaryotes > Bacteria > Bacilli > Parageobacillus)
Projected from a reference pathway through KEGG orthologs, so not all of it need apply to this organism.

## Reactions
  D-Glucose 1-phosphate <=> D-Glucose 6-phosphate (R08639, EC 5.4.2.2). Catalysed by phosphoglucomutase: AOT13_06360; phosphomannomutase / phosphoglucomutase: AOT13_12380.
  1D-myo-Inositol 3-phosphate => myo-Inositol. 1D-myo-Inositol 3-phosphate + H2O <=> myo-Inositol + Orthophosphate (R01187, EC 3.1.3.25). Catalysed by myo-inositol-1(or 4)-monophosphatase: AOT13_08345.
  D-Glucose => D-Glucose 6-phosphate. ATP + D-Glucose <=> ADP + D-Glucose 6-phosphate (R00299, EC 2.7.1.2). Catalysed by glucokinase: AOT13_16700.

The pathway described above: Streptomycin biosynthesis - Parageobacillus thermoglucosidasius DSM 2542
KEGG pathway ptl00521
Class: Metabolism > Biosynthesis of other secondary metabolites

Streptomycin is an aminocyclitol-aminoglycoside antibiotic produced by Streptomyces griseus. Streptomycin consists of aminocyclitol (streptidine), 6-deoxyhexose (streptose), and N-methyl-L-glucosamine moieties, which are formed by independent biosynthetic pathways. All of the moieties are derived from D-glucose. The streptidine moiety is synthesized via myo-inositol, which is then oxidized at C-1 and transaminated to give scyllo-inosamine. After phosphorylation, the compound is transamidinated by arginine. The same procedure is repeated at the C-3 position. The streptose moiety is made from D-glucose via a dTDP-glucose pathway. The exact biosynthetic route for the N-methyl-L-glucosamine moiety is unknown, though the biosynthetic gene cluster have been proposed.
